Lactobacillus paracasei subsp. paracasei Lpp229 (Tjmoutinho/Lactobacillus): One carbon pool by folate
Organism: Lacticaseibacillus paracasei subsp. paracasei Lpp229
11 reactions and 7 genes.
The model file names no subsystems; reactions are grouped by the subsystem or pathway that their identifiers have in BiGG, VMH, KEGG or MetaCyc, so a group may be only a fragment of its pathway.

- NADP + 5-Methyltetrahydrofolate ⇌ NADPH + H+ + 5-10-Methylenetetrahydrofolate in the cytosol. 5-methyltetrahydrofolate:NADP+ oxidoreductase (EC 1.5.1.20), encoded by 1256197_._3_._peg_._2776.
- NADP + 5-10-Methylenetetrahydrofolate ⇌ NADPH + 5-10-Methenyltetrahydrofolate in the cytosol. 5,10-methylenetetrahydrofolate:NADP+ oxidoreductase (EC 1.5.1.5), encoded by 1256197_._3_._peg_._588 and 1256197_._3_._peg_._588.
- H2O + 5-10-Methenyltetrahydrofolate ⇌ H+ + 10-Formyltetrahydrofolate in the cytosol. 5,10-Methenyltetrahydrofolate 5-hydrolase(decyclizing) (EC 3.5.4.9), encoded by 1256197_._3_._peg_._1646 or (1256197_._3_._peg_._588 and 1256197_._3_._peg_._588).
- ATP + Formate + Tetrahydrofolate ⇌ ADP + Phosphate + 10-Formyltetrahydrofolate in the cytosol. Formate:tetrahydrofolate ligase (ADP-forming) (EC 6.3.4.3), encoded by 1256197_._3_._peg_._1646.
- 2 H+ + Tetrahydrofolate + N-Formyl-GAR ⇌ H2O + 5-10-Methenyltetrahydrofolate + GAR in the cytosol. rxn03005 (EC 2.1.2.2), encoded by 1256197_._3_._peg_._529.
- H2O + 5-10-Methenyltetrahydrofolate ⇌ H+ + 5-Formyltetrahydrofolate in the cytosol. S-Aminomethyldihydrolipoylprotein:(6S)-tetrahydrofolate aminomethyltransferase (ammonia-forming) (EC 2.1.2.10), encoded by 1256197_._3_._peg_._529.
- L-Glutamate + 5-Formyltetrahydrofolate ⇌ H+ + Tetrahydrofolate + N-Formyl-L-glutamate in the cytosol. 5-Formyltetrahydrofolate:L-glutamate N-formiminotransferase (EC 2.1.2.5), encoded by 1256197_._3_._peg_._991.
- NADP + Tetrahydrofolate ⇌ NADPH + H+ + Dihydrofolate in the cytosol. 5,6,7,8-Tetrahydrofolate:NADP+ oxidoreductase (EC 1.5.1.3), encoded by 1256197_._3_._peg_._1171.
- NADP + Dihydrofolate ⇌ NADPH + H+ + Folate in the cytosol. Dihydrofolate:NADP+ oxidoreductase (EC 1.5.1.3), encoded by 1256197_._3_._peg_._1171.
- ATP + 5-Formyltetrahydrofolate → ADP + Phosphate + 5-10-Methenyltetrahydrofolate in the cytosol. 5-Formyltetrahydrofolate cyclo-ligase (ADP-forming) (EC 6.3.3.2), encoded by 1256197_._3_._peg_._890.
- NAD + 5-Methyltetrahydrofolate ⇌ NADH + H+ + 5-10-Methylenetetrahydrofolate in the cytosol. 5-methyltetrahydrofolate:NAD+ oxidoreductase (EC 1.5.1.20), encoded by 1256197_._3_._peg_._2776.

Genes: 1256197_._3_._peg_._2776, 1256197_._3_._peg_._588, 1256197_._3_._peg_._991, 1256197_._3_._peg_._1646, 1256197_._3_._peg_._890, 1256197_._3_._peg_._529, 1256197_._3_._peg_._1171